M6_S346.asm1 (Gibbons-Lab/2023_cdiff_venturelli): Pyrimidine catabolism
Organism: an organism or community that the file does not name
4 reactions and 3 genes.
The model file names no subsystems; reactions are grouped by the subsystem or pathway that their identifiers have in BiGG, VMH, KEGG or MetaCyc, so a group may be only a fragment of its pathway.

reaction | equation | compartment | EC | gene rule | PMID
Dihydropyrimidinase (dihydrothymine) | 5,6-Dihydrothymine + H2O => 3-Ureidoisobutyrate + H+ | cytosol | 3.5.2.2 | M6_S346_k141_94_2 or M6_S346_k141_95_299 | -
Beta-ureidopropionase (D-3-amino-isobutanoate forming) | 3-Ureidoisobutyrate + H2O + 2 H+ => D-3-Amino-isobutanoate + CO2 + Ammonium | cytosol | - | M6_S346_k141_7_121 | -
Dihydrouracil dehydrogenase (NADP) | 5,6-dihydrouracil + NADP+ <=> H+ + NADPH + Uracil | cytosol | 1.3.1.2 | - | -
Dihydrothymin dehydrogenase (NADP) | 5,6-Dihydrothymine + NADP+ <=> H+ + NADPH + Thymine | cytosol | 1.3.1.2 | - | -

Genes: M6_S346_k141_7_121, M6_S346_k141_94_2, M6_S346_k141_95_299